AGORA2 Salmonella enterica subsp enterica serovar Enteritidis str 485549 17: Unassigned
Organism: Salmonella enterica subsp enterica serovar Enteritidis str 485549 17
6 reactions and 12 genes.

1. Oxaloacetate Decarboxylase, EC 1.1.1.38, 1.1.1.40, 4.1.1.-, 4.1.1.3
   H+ + Oxaloacetate => CO2 + Pyruvate  (cytosol)
   Genes: (SEEE4917_RS32865 or SEEE4917_RS27155 or SEEE4917_RS26925) or (SEEE4917_RS43730 or SEEE4917_RS26920) or (SEEE4917_RS43735 or SEEE4917_RS26915)
   KEGG R00219; MetaNetX MNXR102097

2. Propanoate:CoA ligase (AMP-forming) irreversible
   ATP + H+ + Propionate => Propinol adenylate + Diphosphate  (cytosol)
   Genes: SEEE4917_RS29855

3. Propinol Adenylate:Coa Ligase (AMP-Forming) Ec:6.2.1.17 Ec:6.2.1.1
   Propinol adenylate + CoA <=> AMP + H+ + Propanoyl-CoA  (cytosol)
   Genes: SEEE4917_RS29855
   MetaNetX MNXR5630

4. ATP:(R)-Glycerate 3-Phosphotransferase Ec:2.7.1.31
   ATP + D-glycerate => 3-Phospho-D-glycerate + ADP + H+  (cytosol)
   Genes: SEEE4917_RS44660 or SEEE4917_RS33300 or SEEE4917_RS30915
   MetaNetX MNXR2756

5. Isocitrate:NADP+ Oxidoreductase (Decarboxylating) Ec:1.1.1.42
   Isocitrate + NADP+ <=> oxalatosuccinate(3-) + H+ + NADPH  (cytosol)
   Genes: SEEE4917_RS36515
   KEGG R01899; MetaNetX MNXR105340

6. Oxalosuccinate:NADP+ Oxidoreductase (Decarboxylating) Ec:1.1.1.42
   oxalatosuccinate(3-) + H+ => 2-Oxoglutarate + CO2  (cytosol)
   Genes: SEEE4917_RS36515
   KEGG R00268; MetaNetX MNXR105305

Genes: SEEE4917_RS32865, SEEE4917_RS27155, SEEE4917_RS26925, SEEE4917_RS43730, SEEE4917_RS26920, SEEE4917_RS43735, SEEE4917_RS26915, SEEE4917_RS36515, SEEE4917_RS29855, SEEE4917_RS44660, SEEE4917_RS33300, SEEE4917_RS30915